trehalose degradation V in an organism or community that the file does not name
Subsystem of B_wexlerae (DriesClose/Validation-PaRMMoSaHN), a genome-scale metabolic model of an organism or community that the file does not name. It holds 8 reactions and 3 genes.

reaction | equation | compartment | EC | gene rule | PMID
ATP:D-glucose 6-phosphotransferase | D-Glucose + ATP → H+ + ADP + D-glucose-6-phosphate | cytosol | 2.7.1.1, 2.7.1.2 | KMAKEL_04470 | -
alpha-D-Glucose 1-phosphate 1,6-phosphomutase | Glucose-1-phosphate ⇌ D-glucose-6-phosphate | cytosol | 5.4.2.2, 2.7.5.1 | KMAKEL_07510 | -
D-Ribose 1,5-phosphomutase | Ribose 1-phosphate ⇌ ribose-5-phosphate | cytosol | 5.4.2.7, 2.7.5.6 | KMAKEL_07510 or KMAKEL_08225 | -
ATP:beta-D-glucose 6-phosphotransferase | beta-D-Glucose + ATP → H+ + ADP + beta-D-Glucose 6-phosphate | cytosol | 2.7.1.1, 2.7.1.2 | KMAKEL_04470 | -
alpha-D-glucose 1,6-phosphomutase | Glucose-1-phosphate ⇌ beta-D-Glucose 6-phosphate | cytosol | 5.4.2.2, 2.7.5.1 | KMAKEL_07510 | -
alpha-D-Hexose 1-phosphate 1,6-phosphomutase | alpha-D-Hexose 1-phosphate ⇌ alpha-D-Hexose 6-phosphate | cytosol | 5.4.2.2, 2.7.5.1 | KMAKEL_07510 | -
D-Ribose 1,5-phosphomutase | Ribose 1-phosphate ⇌ alpha-D-Ribose 5-phosphate | cytosol | 5.4.2.7, 2.7.5.6 | KMAKEL_07510 or KMAKEL_08225 | -
ATP:alpha-D-glucose 6-phosphotransferase | ATP + ALPHA-D-GLUCOSE → H+ + ADP + 6-O-phosphonato-alpha-D-glucopyranose | cytosol | 2.7.1.1, 2.7.1.2 | KMAKEL_04470 | -

Genes: KMAKEL_04470, KMAKEL_07510, KMAKEL_08225